2807625.3 (emmamglass/PATHGENN): Propanoate metabolism
Organism: Staphylococcus sp. SM3655
7 reactions and 10 genes.
The model file names no subsystems; reactions are grouped by the subsystem or pathway that their identifiers have in BiGG, VMH, KEGG or MetaCyc, so a group may be only a fragment of its pathway.
Identifiers like sar:SAR1811 are KEGG genes, often of other species, which seem to stand in for this genome's matching genes.

- Propionate + ATP => Propionyladenylate + PPi in the cytosol. ATP:propanoate adenyltransferase (EC 6.2.1.1, 6.2.1.17), encoded by sar:SAR1811 or sau:SA2402 or lok:Loa_02491.
- CoA + Propionyladenylate <=> AMP + H+ + Propionyl-CoA in the cytosol. Propionyladenylate:Coa Propionyltransferase (EC 6.2.1.1, 6.2.1.17), encoded by sar:SAR1811 or sau:SA2402 or lok:Loa_02491.
- Phosphate + Propionyl-CoA <=> Propionyl phosphate + CoA in the cytosol. PTAALT-RXN (EC 2.3.1.-, 2.3.1.222, 2.3.1.8), encoded by orh:Ornrh_2294 or sam:MW0543.
- ATP + Propionate <=> ADP + Propionyl phosphate in the cytosol. ATP:propanoate phosphotransferase (EC 2.7.2.1, 2.7.2.15), encoded by sau:SA1533.
- CoA + 2-Oxobutyrate <=> Formate + Propionyl-CoA in the cytosol. 2-Oxobutanoate formate lyase (EC 2.3.1.-, 2.3.1.54), encoded by sau:SA0218.
- Lactoyl-CoA + Propionate <=> L-Lactate + Propionyl-CoA in the cytosol. Lactoyl-Coa:Propanoate Coa-Transferase (EC 2.8.3.-, 2.8.3.1), encoded by suv:SAVC_00915.
- 2-Hydroxybutyrate + NAD <=> NADH + H+ + 2-Oxobutyrate in the cytosol. 2-Hydroxybutyrate:NAD+ oxidoreductase (EC 1.1.1.27), encoded by sau:SA0232 or sam:MW2521.